phospholipid biosynthesis CDP-DG(10:0/10:0) II (PW001815)

Organism: Escherichia coli K-12 MG1655
Source: ECMDB

Reactions of these enzymes among the pathway's metabolites
1. Dihydroxyacetone phosphate + Hydrogen Ion + NADPH => NADP + Glycerol 3-phosphate; enzyme: Glycerol-3-phosphate dehydrogenase [NAD(P)+] (gpsA)
2. DG(10:0/10:0/0:0) + Hydrogen Ion + Cytidine triphosphate => CDP-DG(10:0/10:0) + Pyrophosphate; enzyme: Phosphatidate cytidylyltransferase (cdsA)
3. CDP-DG(10:0/10:0) + L-Serine => PS(10:0(3-OH)/10:0) + Cytidine monophosphate + Hydrogen Ion; enzyme: CDP-diacylglycerol--serine O-phosphatidyltransferase (pssA)
4. PS(10:0(3-OH)/10:0) + Hydrogen Ion => PE(10:0(3-OH)/10:0) + Carbon dioxide; enzyme: Phosphatidylserine decarboxylase proenzyme (psd)

Proteins
1-acyl-sn-glycerol-3-phosphate acyltransferase (plsC, b3018, P26647); Acyl carrier protein (acpP, b1094, P0A6A8); CDP-diacylglycerol--serine O-phosphatidyltransferase (pssA, b2585, P23830); Glycerol-3-phosphate acyltransferase (plsB, b4041, P0A7A7); Glycerol-3-phosphate dehydrogenase [NAD(P)+] (gpsA, b3608, P0A6S7); Phosphatidate cytidylyltransferase (cdsA, b0175, P0ABG1); Phosphatidylserine decarboxylase proenzyme (psd, b4160, P0A8K1)

Metabolites
CDP-DG(10:0/10:0); Carbon dioxide; Coenzyme A; Cytidine monophosphate; Cytidine triphosphate; DG(10:0/10:0/0:0); DG(19:1(9Z)/18:1(9Z)/0:0); Dihydroxyacetone phosphate; Glycerol 3-phosphate; Hydrogen ion; L-Serine; LPA(18:1(9Z)/0:0); NADP; NADPH; Octadecenoyl-CoA (N-C18:1CoA); PE(10:0(3-OH)/10:0); PS(10:0(3-OH)/10:0); Pyrophosphate; Stearoyl-CoA